Organism: Bacteroides clarus
Category: Metabolite Pathway / Metabolic
Propagated by homology from SMP0653539

Description
The metabolism of 1-Acyl-sn-glycero-3-phosphoethanolamine compounds represents a tightly coordinated sequence of biosynthetic and degradative processes that connect lipid metabolism with central carbon pathways such as glycolysis. The pathway typically begins with the formation of glycerol 3-phosphate, generated through the NADPH-dependent reduction of dihydroxyacetone phosphate (DHAP) by glycerol-3-phosphate dehydrogenase, linking the lipid pathway to glycolytic intermediates. This glycerol 3-phosphate then serves as a foundational scaffold for phospholipid biosynthesis. In the first acylation step, glycerol-3-phosphate acyltransferase transfers an acyl group from a corresponding acyl-CoA (such as lauroyl-, myristoyl-, or palmitoyl-CoA) to the sn-1 position, producing a lysophosphatidic acid (LysoPA) species. A second acyl chain, typically unsaturated, is added at the sn-2 position by 1-acylglycerol-3-phosphate O-acyltransferase, forming a fully acylated phosphatidic acid (PA). This PA is then activated by CDP-diglyceride synthetase using cytidine triphosphate (CTP) to yield CDP-diacylglycerol (CDP-DG), a key intermediate in the biosynthesis of phospholipids. Through the action of phosphatidylserine synthase, L-serine is incorporated to form phosphatidylserine (PS), which is subsequently decarboxylated by phosphatidylserine decarboxylase to produce phosphatidylethanolamine (PE). This PE can then undergo N-acylation of its ethanolamine headgroup, catalyzed by phospholipase A1, which transfers an additional acyl group (often saturated) from an acyl-CoA to form 1-Acyl-sn-glycero-3-phosphoethanolamine (N-acyl-PE). At this point, the N-acyl-PE molecule may function as a membrane-associated signaling or structural lipid. However, it can also be routed back into central metabolism. Glycerophosphoryl diester phosphodiesterase hydrolyzes the compound to yield 1-acyl-sn-glycerol 3-phosphate, ethanolamine, and a proton. The liberated ethanolamine is further catabolized by ethanolamine ammonia-lyase, which converts it into acetaldehyde and ammonia. Acetaldehyde is then oxidized by acetaldehyde dehydrogenase in the presence of NAD⁺ and Coenzyme A to form acetyl-CoA, a core metabolic intermediate that feeds directly into the TCA cycle or glycolysis via the acetyl-CoA.

Pathway: 2-Acyl-sn-glycero-3-phosphoglycerol (N-C16:1) metabolism (SMP0685369)